One subsystem of Path2Models BMID000000142455, a genome-scale metabolic model of Candidatus Kinetoplastibacterium crithidii (ex Angomonas deanei ATCC 30255): 11 reactions and 8 genes.
The model assigns no subsystems; reactions are grouped by the KEGG pathway of their KEGG reaction, so a group may be only a fragment of its pathway. Arrows are two-way because the pipeline did not curate directions.

- H(+) + ADP + phosphate + UDP-N-acetylmuramoyl-L-alanyl-D-glutamate(4-) ⇌ UDP-N-acetylmuramoyl-L-alaninate(3-) + ATP + D-glutamate in the intracellular. UDP-N-acetylmuramoyl-L-alanine:D-glutamate ligase(ADP-forming) (EC 6.3.2.9), encoded by CKCE_0040.
- H(+) + UDP-N-acetylmuramoyl-L-alaninate(3-) + ADP + phosphate ⇌ ATP + L-alanine zwitterion + UDP-N-acetyl-alpha-D-muramate in the intracellular. UDP-N-acetylmuramate:L-alanine ligase (ADP-forming) (EC 6.3.2.8), encoded by CKCE_0042.
- H(+) + NADH(2-) + UDP-N-acetyl-3-O-(1-carboxylatovinyl)-alpha-D-glucosamine ⇌ UDP-N-acetyl-alpha-D-muramate + NAD(+) in the intracellular. UDP-N-acetylmuramate:NADP+ oxidoreductase (EC 1.1.1.158), encoded by CKCE_0082.
- H(+) + UDP-N-acetyl-3-O-(1-carboxylatovinyl)-alpha-D-glucosamine + NADPH ⇌ NADP(+) + UDP-N-acetyl-alpha-D-muramate in the intracellular. UDP-N-acetylmuramate:NADP+ oxidoreductase (EC 1.1.1.158), encoded by CKCE_0082.
- H2O + Undecaprenyl diphosphate ⇌ H(+) + ditrans,octacis-undecaprenyl phosphate + phosphate in the intracellular. undecaprenyl-diphosphate phosphohydrolase (EC 3.6.1.27), encoded by CKCE_0775.
- undecaprenyldiphosphonato-N-acetylmuramoyl-L-alanyl-D-gamma-glutamyl-L-lysyl-D-alanyl-D-alanine + UMP(2-) ⇌ UDP-N-acetyl-alpha-D-muramoyl-L-alanyl-gamma-D-glutamyl-L-lysyl-D-alanyl-D-alanine + ditrans,octacis-undecaprenyl phosphate in the intracellular. UDPMurAc(oyl-L-Ala-D-gamma-Glu-L-Lys-D-Ala-D-Ala):undecaprenyl-phosphate phospho-N-acetylmuramoyl-pentapeptide-transferase (EC 2.7.8.13), encoded by CKCE_0039.
- UDP-N-acetylmuramoyl-L-alanyl-D-glutamyl-6-carboxy-L-lysyl-D-alanyl-D-alanine + ditrans,octacis-undecaprenyl phosphate ⇌ N-acetylmuramoyl-L-alanyl-D-glutamyl-meso-2,6-diaminopimelyl-D-alanyl-D-alanine-diphosphoundecaprenol + UMP(2-) in the intracellular. UDP-N-acetylmuramoyl-L-alanyl-gamma-D-glutamyl-meso-2,6-diaminopimeloyl-D-alanyl-D-alanine:undecaprenyl-phosphate phospho-N-acetylmuramoyl-pentapeptide-transferase (EC 2.7.8.13), encoded by CKCE_0039.
- H(+) + N-acetylmuramoyl-L-alanyl-D-glutamyl-meso-2,6-diaminopimelyl-D-alanyl-D-alanine-diphosphoundecaprenyl-N-acetylglucosamine + UDP ⇌ N-acetylmuramoyl-L-alanyl-D-glutamyl-meso-2,6-diaminopimelyl-D-alanyl-D-alanine-diphosphoundecaprenol + UDP-N-acetyl-alpha-D-glucosamine(2-) in the intracellular. UDP-N-acetyl-D-glucosamine:undecaprenyl-diphospho-N-acetylmuramoyl-L-alanyl-gamma-D-glutamyl-meso-2,6-diaminopimeloyl-D-alanyl-D-alanine 4-beta-N-acetylglucosaminlytransferase (EC 2.4.1.227), encoded by CKCE_0041.
- UDP-N-acetyl-alpha-D-glucosamine(2-) + phosphoenolpyruvate ⇌ UDP-N-acetyl-3-O-(1-carboxylatovinyl)-alpha-D-glucosamine + phosphate in the intracellular. Phosphoenolpyruvate:UDP-N-acetyl-D-glucosamine 1-carboxyvinyl-transferase (EC 2.5.1.7), encoded by CKCE_0635.
- H(+) + undecaprenyldiphosphonato-N-acetyl-(N-acetylglucosaminyl)muramoyl-L-alanyl-gamma-D-glutamyl-L-lysyl-D-alanyl-D-alanine + UDP ⇌ undecaprenyldiphosphonato-N-acetylmuramoyl-L-alanyl-D-gamma-glutamyl-L-lysyl-D-alanyl-D-alanine + UDP-N-acetyl-alpha-D-glucosamine(2-) in the intracellular. UDP-N-acetyl-D-glucosamine:N-acetyl-alpha-D-muramyl(oyl-L-Ala-gamma-D-Glu-L-Lys-D-Ala-D-Ala)-diphosphoundecaprenol 4-beta-N-acetylglucosaminlytransferase (EC 2.4.1.227), encoded by CKCE_0041.
- H(+) + D-alanyl-D-alanine + ADP + phosphate ⇌ 2 D-alanine zwitterion + ATP in the intracellular. D-alanine:D-alanine ligase (ADP-forming) (EC 6.3.2.4), encoded by CKCE_0043.

Genes: CKCE_0042, CKCE_0040, CKCE_0635, CKCE_0082, CKCE_0775, CKCE_0041, CKCE_0039, CKCE_0043

Subsystem: Peptidoglycan biosynthesis